One subsystem of OGlcnModel (HelgeMonsson/MasterThesis), a genome-scale metabolic model of Escherichia coli str. K-12 substr. MG1655: 15 reactions and 19 genes.
The model file names no subsystems; reactions are grouped by the subsystem or pathway that their identifiers have in BiGG, VMH, KEGG or MetaCyc, so a group may be only a fragment of its pathway.

- 2 Undecaprenyl-diphospho-N-acetylmuramoyl-(N-acetylglucosamine)-L-ala-D-glu-meso-2,6-diaminopimeloyl-D-ala-D-ala [cytosol] -> 2 H+ [cytosol] + Two linked disacharide pentapeptide murein units (uncrosslinked, middle of chain) [periplasm] + 2 Undecaprenyl diphosphate [cytosol]. Murein polymerizing transglycosylase, encoded by (murJ and ftsW and mtgA) or (mrcA and murJ and ftsW) or (pbpC and murJ and ftsW) or (mrcB and murJ and ftsW).
- Two linked disacharide pentapeptide murein units (uncrosslinked, middle of chain) -> D-Alanine + Two disacharide linked murein units, pentapeptide crosslinked tetrapeptide (A2pm->D-ala) (middle of chain) in the periplasm. Murein crosslinking transpeptidase 1A:(A2pm->D-ala) (periplasm), encoded by (mrdA and ftsI and mrcA) or (mrdA and ftsI and mrcB).
- H2O + Two disacharide linked murein units, pentapeptide crosslinked tetrapeptide (A2pm->D-ala) (middle of chain) -> D-Alanine + Two disacharide linked murein units, tetrapeptide corsslinked tetrapeptide (A2pm->D-ala) (middle of chain) in the periplasm. Murein D,D-carboxypeptidase (murein5px4p) (periplasm) (EC 3.4.16.4), encoded by dacA or dacB or dacC or dacD or ampH or yfeW.
- H2O + Two disacharide linked murein units, pentapeptide crosslinked tetrapeptide (A2pm->D-ala) (middle of chain) -> D-Alanyl-D-alanine + Two disacharide linked murein units, tripeptide crosslinked tetrapeptide (A2pm->D-ala) (middle of chain) in the periplasm. Murein L,D-carboxypeptidase (murein5px4p) (periplasm) (EC 3.4.17.13), encoded by ldtD or ldtA or ldtC or ldtE or ldtB.
- Two linked disacharide pentapeptide murein units (uncrosslinked, middle of chain) -> D-Alanyl-D-alanine + Two disacharide linked murein units, pentapeptide corsslinked tripeptide (A2pm->A2pm) (middle of chain) in the periplasm. Murein crosslinking transpeptidase 1B:(A2pm->A2pm) (periplasm), encoded by ldtE or ldtD.
- H2O + Two disacharide linked murein units, pentapeptide corsslinked tripeptide (A2pm->A2pm) (middle of chain) -> D-Alanyl-D-alanine + Two disacharide linked murein units, tripeptide crosslinked tripeptide (A2pm->A2pm) (middle of chain) in the periplasm. Murein L,D-carboxypeptidase (murein5px3p) (periplasm) (EC 3.4.17.13), encoded by ldtD or ldtA or ldtC or ldtE or ldtB.
- H2O + Two linked disacharide pentapeptide murein units (uncrosslinked, middle of chain) -> D-Alanine + Two linked disacharide pentapeptide and tetrapeptide murein units (uncrosslinked, middle of chain) in the periplasm. Murein D,D-carboxypeptidase (murein5p5p) (periplasm) (EC 3.4.16.4), encoded by dacA or dacB or dacC or dacD or yfeW or ampH.
- H2O + Two linked disacharide pentapeptide and tetrapeptide murein units (uncrosslinked, middle of chain) -> D-Alanine + Two linked disacharide tetrapeptide murein units (uncrosslinked, middle of chain) in the periplasm. Murein D,D-carboxypeptidase (murein5p4p) (periplasm) (EC 3.4.16.4), encoded by dacA or dacB or dacC or dacD or yfeW or ampH.
- H2O + Two linked disacharide tetrapeptide murein units (uncrosslinked, middle of chain) -> D-Alanine + Two linked disacharide tetrapeptide and tripeptide murein units (uncrosslinked, middle of chain) in the periplasm. Murein L,D-carboxypeptidase (murein4p4p) (periplasm) (EC 3.4.17.13), encoded by ldtD or ldtA or ldtC or ldtE or ldtB.
- H2O + Two linked disacharide tetrapeptide and tripeptide murein units (uncrosslinked, middle of chain) -> D-Alanine + Two linked disacharide tripeptide murein units (uncrosslinked, middle of chain) in the periplasm. Murein L,D-carboxypeptidase (murein4p3p) (periplasm) (EC 3.4.17.13), encoded by ldtC or ldtB or ldtA or ldtE or ldtD.
- H2O + Two linked disacharide pentapeptide murein units (uncrosslinked, middle of chain) -> D-Alanyl-D-alanine + Two linked disacharide pentapeptide and tripeptide murein units (uncrosslinked, middle of chain) in the periplasm. Murein L,D-carboxypeptidase (murein5p5p) (periplasm) (EC 3.4.17.13), encoded by ldtC or ldtE or ldtB or ldtD or ldtA.
- H2O + Two linked disacharide pentapeptide and tripeptide murein units (uncrosslinked, middle of chain) -> D-Alanine + Two linked disacharide tetrapeptide and tripeptide murein units (uncrosslinked, middle of chain) in the periplasm. Murein D,D-carboxypeptidase (murein5p3p) (periplasm) (EC 3.4.16.4), encoded by dacA or dacB or dacC or dacD or yfeW or ampH.
- Two linked disacharide pentapeptide murein units (uncrosslinked, middle of chain) [periplasm] + Undecaprenyl-diphospho-N-acetylmuramoyl-(N-acetylglucosamine)-L-ala-D-glu-meso-2,6-diaminopimeloyl-D-ala-D-ala [cytosol] -> H+ [cytosol] + Three linked disacharide pentapeptide murein units (uncrosslinked, middle of chain) [periplasm] + Undecaprenyl diphosphate [cytosol]. Murein polymerizing transglycosylase 2 (three linked units), encoded by (mrcB and murJ and ftsW) or (murJ and ftsW and mtgA) or (mrcA and murJ and ftsW) or (pbpC and murJ and ftsW).
- Three linked disacharide pentapeptide murein units (uncrosslinked, middle of chain) -> 2 D-Alanine + Three disacharide linked murein units (pentapeptide crosslinked tetrapeptide (A2pm->D-ala) tetrapeptide corsslinked tetrapeptide (A2pm->D-ala)) (middle of chain) in the periplasm. Murein crosslinking transpeptidase 1A:(A2pm->D-ala) (periplasm), encoded by (mrdA and ftsI and mrcA) or (mrdA and ftsI and mrcB).
- H2O + Three disacharide linked murein units (pentapeptide crosslinked tetrapeptide (A2pm->D-ala) tetrapeptide corsslinked tetrapeptide (A2pm->D-ala)) (middle of chain) -> D-Alanine + Three disacharide linked murein units (tetrapeptide crosslinked tetrapeptide (A2pm->D-ala) & tetrapeptide corsslinked tetrapeptide (A2pm->D-ala)) (middle of chain) in the periplasm. Murein D,D-carboxypeptidase (murein5px4px4p) (periplasm) (EC 3.4.16.4), encoded by dacA or dacB or dacC or dacD or yfeW or ampH.

Subsystem: Murein Biosynthesis